AGORA2 Enterococcus faecalis T17: Cholesterol metabolism
Organism: Enterococcus faecalis T17
4 reactions and 5 genes.

1. Dimethylallyltranstransferase, EC 2.5.1.1
   Dimethylallyl diphosphate + Isopentenyl diphosphate → Geranyl diphosphate + Diphosphate  (cytosol)
   Genes: unknown gene and WMQ_RS08350 and unknown genes

2. Geranyltranstransferase, EC 2.5.1.10
   Geranyl diphosphate + Isopentenyl diphosphate → Farnesyl diphosphate + Diphosphate  (cytosol)
   Genes: unknown genes and WMQ_RS08350 and unknown gene

3. Farnesyltranstransferase, EC 2.5.1.29
   Farnesyl diphosphate + Isopentenyl diphosphate → 2-trans,6-trans,10-trans-geranylgeranyl diphosphate(3-) + Diphosphate  (cytosol)
   Genes: (WMQ_RS17695 or WMQ_RS13285) or WMQ_RS17690

4. Farnesyltranstransferase (Trans, Trans, Cis-Geranylgeranyl Diphosphate-Generating), EC 2.5.1.-
   Farnesyl diphosphate + Isopentenyl diphosphate → Diphosphate + trans,trans,cis-Geranylgeranyl diphosphate  (cytosol)
   Genes: WMQ_RS14685

Genes: WMQ_RS08350, WMQ_RS17695, WMQ_RS13285, WMQ_RS17690, WMQ_RS14685